Cardiolipin Biosynthesis CL(10:0/i-13:0/16:0/i-21:0) (SMP0180698, PW182390)

Organism: Homo sapiens
Category: Metabolic

Summary
Cardiolipin (CL) is an important component of the inner mitochondrial membrane where it constitutes about 20% of the total lipid composition. It is essential for the optimal function of numerous enzymes that are involved in mitochondrial energy metabolism (Wikipedia). Cardiolipin biosynthesis occurs mainly in the mitochondria, but there also exists an alternative synthesis route for CDP-diacylglycerol that takes place in the endoplasmic reticulum. This second route may supplement this pathway. All membrane-localized enzymes are coloured dark green in the image. First, dihydroxyacetone phosphate (or glycerone phosphate) from glycolysis is used by the cytosolic enzyme glycerol-3-phosphate dehydrogenase [NAD(+)] to synthesize sn-glycerol 3-phosphate. Second, the mitochondrial outer membrane enzyme glycerol-3-phosphate acyltransferase esterifies an acyl-group to the sn-1 position of sn-glycerol 3-phosphate to form 1-acyl-sn-glycerol 3-phosphate (lysophosphatidic acid or LPA). Third, the enzyme 1-acyl-sn-glycerol-3-phosphate acyltransferase converts LPA into phosphatidic acid (PA or 1,2-diacyl-sn-glycerol 3-phosphate) by esterifying an acyl-group to the sn-2 position of the glycerol backbone. PA is then transferred to the inner mitochondrial membrane to continue cardiolipin synthesis. Fourth, magnesium-dependent phosphatidate cytidylyltransferase catalyzes the conversion of PA into CDP-diacylglycerol. Fifth, CDP-diacylglycerol--glycerol-3-phosphate 3-phosphatidyltransferase synthesizes phosphatidylglycerophosphate (PGP). Sixth, phosphatidylglycerophosphatase and protein-tyrosine phosphatase dephosphorylates PGP to form phosphatidylglycerol (PG). Last, cardiolipin synthase catalyzes the synthesis of cardiolipin by transferring a phosphatidyl group from a second CDP-diacylglycerol to PG. It requires a divalent metal cation cofactor.

Reactions among these elements
1. Dihydroxyacetone phosphate + NADH => Glycerol 3-phosphate + NAD; enzyme: Glycerol-3-phosphate dehydrogenase [NAD(+)], cytoplasmic (GPD1)
2. Decanoyl-CoA + Glycerol 3-phosphate => Coenzyme A + LysoPA(10:0/0:0); enzyme: Glycerol-3-phosphate acyltransferase (GPAM), glycerol-3-phosphate acyltransferase
3. LysoPA(10:0/0:0) + Isotridecanoyl-CoA => Coenzyme A + PA(10:0/i-13:0); enzyme: 1-Acyl-sn-glycerol-3-phosphate acyltransferase epsilon

Proteins
Glycerol-3-phosphate dehydrogenase [NAD(+)], cytoplasmic (GPD1, P21695); 1-Acyl-sn-glycerol-3-phosphate acyltransferase epsilon (AGPAT5, Q9NUQ2); Phosphatidate cytidylyltransferase 2 (CDS2, O95674); CDP-diacylglycerol--glycerol-3-phosphate 3-phosphatidyltransferase, mitochondrial (PGS1, Q32NB8); Phosphatidylglycerophosphatase and protein-tyrosine phosphatase 1 (PTPMT1, Q8WUK0); Cardiolipin synthase (CRLS1, Q9UJA2); Glycerol-3-phosphate acyltransferase

Genes in the diagram
GPAM

Metabolites
Coenzyme A; Cytidine monophosphate; Cytidine triphosphate; Decanoyl-CoA; Dihydroxyacetone phosphate; Glycerol 3-phosphate; Hydrogen Ion; Isotridecanoyl-CoA; LysoPA(10:0/0:0); NAD; NADH; PA(10:0/i-13:0); PG(16:0/16:0); Phosphate; Pyrophosphate; Water

References
PMID 16678169, PMID 21173190, PMID 22409430, PMID 16460752, PMID 24549054, PMID 7772607, PMID 14702039, PMID 17974005